SRR9222232.asm1 (Gibbons-Lab/2021_microbiome_course_data): Central Metabolism
Organism: an organism or community that the file does not name
3 reactions and 2 genes.
The model file names no subsystems; reactions are grouped by the subsystem or pathway that their identifiers have in BiGG, VMH, KEGG or MetaCyc, so a group may be only a fragment of its pathway.

reaction | equation | compartment | EC | gene rule | PMID
1,3-propanediol dehydrogenase | 3-Hydroxypropanal + H+ + NADH ⇌ 1,3-Propanediol + NAD+ | cytosol | 1.1.1.202 | k79_140_67 | -
Inositol 2-dehydrogenase | Myo-Inositol + NAD+ → 2-Inosose + H+ + NADH | cytosol | 1.1.1.18 | - | -
Pyruvate,phosphate dikinase. | ATP + Phosphate + Pyruvate → AMP + H+ + Phosphoenolpyruvate + Diphosphate | cytosol | 2.7.9.1 | k79_93_73 | -

Genes: k79_140_67, k79_93_73